One subsystem of iCW773_fewerdemands_psilocybin - Copy (27410/group-assignment-2021-Group-13-Psilocybin-production-in-Corynebacterium-glutamicum), a genome-scale metabolic model of Corynebacterium glutamicum ATCC 13032: 41 reactions and 15 genes.
The model file names no subsystems; reactions are grouped by the subsystem or pathway that their identifiers have in BiGG, VMH, KEGG or MetaCyc, so a group may be only a fragment of its pathway.

1. acyL_(acyl carrier protein):phosphate acyltransferase (C12:0)
   DodecanoyL_ACP (n-C12:0ACP) + H+ + Phosphate -> acyl carrier protein + Dodecanoly-phosphate (n-C12:0)  (cytosol)
   Genes: cg2473 Closed in the default model.

2. acyL_(acyl carrier protein):phosphate acyltransferase (C14:0)
   H+ + MyristoyL_ACP (n-C14:0ACP) + Phosphate -> acyl carrier protein + TetradecanoyL_phosphate (n-C14:0)  (cytosol)
   Genes: cg2473

3. acylphosphatase (C14:0)
   H2O + TetradecanoyL_phosphate (n-C14:0) -> 2 H+ + Phosphate + tetradecanoate (n-C14:0)  (cytosol)
   Genes: cg2266

4. acyL_(acyl carrier protein):phosphate acyltransferase (C14:1)
   H+ + Phosphate + cis-tetradec-7-enoyL_[acyL_carrier protein] (n-C14:1) -> acyl carrier protein + TetradecanoyL_phosphate (n-C14:1)  (cytosol)
   Genes: cg2473 Closed in the default model.

5. acyL_(acyl carrier protein):phosphate acyltransferase (C16:0)
   H+ + PalmitoyL_ACP (n-C16:0ACP) + Phosphate -> acyl carrier protein + HexadecanoyL_phosphate (n-C16:0)  (cytosol)
   Genes: cg2473 Closed in the default model.

6. acyL_(acyl carrier protein):phosphate acyltransferase (C16:1)
   H+ + cis-hexadec-9-enoyL_[acyL_carrier protein] (n-C16:1) + Phosphate -> acyl carrier protein + HexadecanoyL_phosphate (n-C16:1)  (cytosol)
   Genes: cg2473 Closed in the default model.

7. acyL_(acyl carrier protein):phosphate acyltransferase (C18:0)
   H+ + OctadecanoyL_ACP (n-C18:0ACP) + Phosphate -> acyl carrier protein + OctadecanoyL_phosphate (n-C18:0)  (cytosol)
   Genes: cg2473 Closed in the default model.

8. acyL_(acyl carrier protein):phosphate acyltransferase (C18:1)
   H+ + cis-octadec-11-enoyL_[acyL_carrier protein] (n-C18:1) + Phosphate -> acyl carrier protein + OctadecanoyL_phosphate (n-C18:1)  (cytosol)
   Genes: cg2473 Closed in the default model.

9. Glycerophosphodiester phosphodiesterase (Glycerophosphoethanolamine)1, EC 3.1.4.2, 3.1.4.46
   sn-Glycero-3-phosphoethanolamine + H2O -> Ethanolamine + Glycerol 3-phosphate + H+  (cytosol)
   Genes: cg1572 and cg3215 Closed in the default model.

10. glyceroL_3-phosphate acyltransferase (C12:0), EC 2.3.1.15
   DodecanoyL_ACP (n-C12:0ACP) + Glycerol 3-phosphate -> 1_DodecanoyL_sn-glycerol 3-phosphate + acyl carrier protein  (cytosol)
   Genes: cg1578 or cg2472 or cg3050 or cg3163 or cg3200 Closed in the default model.

11. 1-tetradecanoyL_sn-glycerol 3-phosphate O-acyltransferase (n-C12:0), EC 2.3.1.51
   1_DodecanoyL_sn-glycerol 3-phosphate + DodecanoyL_ACP (n-C12:0ACP) -> acyl carrier protein + 1,2_DidodecanoyL_sn-glycerol 3-phosphate  (cytosol)
   Genes: cg2398 Closed in the default model.

12. CDP_Diacylglycerol synthetase (n-C12:0), EC 2.7.7.41
   CTP + H+ + 1,2_DidodecanoyL_sn-glycerol 3-phosphate -> CDP-1,2_Didodecanoylglycerol + Diphosphate  (cytosol)
   Genes: cg2216 Closed in the default model.

13. Phosphatidylglycerol synthase (n-C12:0), EC 2.7.8.5
   CDP-1,2_Didodecanoylglycerol + Glycerol 3-phosphate -> CMP + H+ + Phosphatidylglycerophosphate (didodecanoyl, n-C12:0)  (cytosol)
   Genes: cg1878 and cg2154 Closed in the default model.

14. glyceroL_3-phosphate acyltransferase (C14:0), EC 2.3.1.15
   Glycerol 3-phosphate + MyristoyL_ACP (n-C14:0ACP) -> 1-tetradecanoyL_sn-glycerol 3-phosphate + acyl carrier protein  (cytosol)
   Genes: cg1578 or cg2472 or cg3050 or cg3163 or cg3200 Closed in the default model.

15. 1-tetradecanoyL_sn-glycerol 3-phosphate O-acyltransferase (n-C14:0), EC 2.3.1.51
   1-tetradecanoyL_sn-glycerol 3-phosphate + MyristoyL_ACP (n-C14:0ACP) -> acyl carrier protein + 1,2_DitetradecanoyL_sn-glycerol 3-phosphate  (cytosol)
   Genes: cg2398 Closed in the default model.

16. CDP_Diacylglycerol synthetase (n-C14:0), EC 2.7.7.41
   CTP + H+ + 1,2_DitetradecanoyL_sn-glycerol 3-phosphate -> CDP-1,2_Ditetradecanoylglycerol + Diphosphate  (cytosol)
   Genes: cg2216 Closed in the default model.

17. Phosphatidylglycerol synthase (n-C14:0)
   CDP-1,2_Ditetradecanoylglycerol + Glycerol 3-phosphate -> CMP + H+ + Phosphatidylglycerophosphate (ditetradecanoyl, n-C14:0)  (cytosol)
   Genes: cg1878 and cg2154 Closed in the default model.

18. glyceroL_3-phosphate acyltransferase (C14:1), EC 2.3.1.15
   Glycerol 3-phosphate + cis-tetradec-7-enoyL_[acyL_carrier protein] (n-C14:1) -> 1-tetradec-7-enoyL_sn-glycerol 3-phosphate + acyl carrier protein  (cytosol)
   Genes: cg1578 or cg2472 or cg3050 or cg3163 or cg3200 Closed in the default model.

19. 1-tetradec-7-enoyL_sn-glycerol 3-phosphate O-acyltransferase (n-C14:1), EC 2.3.1.51
   1-tetradec-7-enoyL_sn-glycerol 3-phosphate + cis-tetradec-7-enoyL_[acyL_carrier protein] (n-C14:1) -> acyl carrier protein + 1,2_Ditetradec-7-enoyL_sn-glycerol 3-phosphate  (cytosol)
   Genes: cg2398 Closed in the default model.

20. CDP_Diacylglycerol synthetase (n-C14:1), EC 2.7.7.41
   CTP + H+ + 1,2_Ditetradec-7-enoyL_sn-glycerol 3-phosphate -> CDP-1,2_Ditetradec-7-enoylglycerol + Diphosphate  (cytosol)
   Genes: cg2216 Closed in the default model.

21. Phosphatidylglycerol synthase (n-C14:1)
   CDP-1,2_Ditetradec-7-enoylglycerol + Glycerol 3-phosphate -> CMP + H+ + Phosphatidylglycerophosphate (ditetradec-7-enoyl, n-C14:1)  (cytosol)
   Genes: cg1878 and cg2154 Closed in the default model.

22. glyceroL_3-phosphate acyltransferase (C16:0), EC 2.3.1.15
   Glycerol 3-phosphate + PalmitoyL_ACP (n-C16:0ACP) -> 1-hexadecanoyL_sn-glycerol 3-phosphate + acyl carrier protein  (cytosol)
   Genes: cg1578 or cg2472 or cg3050 or cg3163 or cg3200 Closed in the default model.

23. 1-hexadecanoyL_sn-glycerol 3-phosphate O-acyltransferase (n-C16:0), EC 2.3.1.51
   1-hexadecanoyL_sn-glycerol 3-phosphate + PalmitoyL_ACP (n-C16:0ACP) -> acyl carrier protein + 1,2_DihexadecanoyL_sn-glycerol 3-phosphate  (cytosol)
   Genes: cg2398 Closed in the default model.

24. CDP_Diacylglycerol synthetase (n-C16:0), EC 2.7.7.41
   CTP + H+ + 1,2_DihexadecanoyL_sn-glycerol 3-phosphate -> CDP-1,2_Dihexadecanoylglycerol + Diphosphate  (cytosol)
   Genes: cg2216 Closed in the default model.

25. Phosphatidylglycerol synthase (n-C16:0), EC 2.7.8.5
   CDP-1,2_Dihexadecanoylglycerol + Glycerol 3-phosphate -> CMP + H+ + Phosphatidylglycerophosphate (dihexadecanoyl, n-C16:0)  (cytosol)
   Genes: cg1878 and cg2154 Closed in the default model.

26. glyceroL_3-phosphate acyltransferase (C16:1), EC 2.3.1.15
   Glycerol 3-phosphate + cis-hexadec-9-enoyL_[acyL_carrier protein] (n-C16:1) -> 1-hexadec-9-enoyL_sn-glycerol 3-phosphate + acyl carrier protein  (cytosol)
   Genes: cg1578 or cg2472 or cg3050 or cg3163 or cg3200 Closed in the default model.

27. 1-hexadec-7-enoyL_sn-glycerol 3-phosphate O-acyltransferase (n-C16:1), EC 2.3.1.51
   1-hexadec-9-enoyL_sn-glycerol 3-phosphate + cis-hexadec-9-enoyL_[acyL_carrier protein] (n-C16:1) -> acyl carrier protein + 1,2_Dihexadec-9-enoyL_sn-glycerol 3-phosphate  (cytosol)
   Genes: cg2398 Closed in the default model.

28. CDP_Diacylglycerol synthetase (n-C16:1), EC 2.7.7.41
   CTP + H+ + 1,2_Dihexadec-9-enoyL_sn-glycerol 3-phosphate -> CDP-1,2_Dihexadec-9-enoylglycerol + Diphosphate  (cytosol)
   Genes: cg2216 Closed in the default model.

29. Phosphatidylglycerol synthase (n-C16:1), EC 2.7.8.5
   CDP-1,2_Dihexadec-9-enoylglycerol + Glycerol 3-phosphate -> CMP + H+ + Phosphatidylglycerophosphate (dihexadec-9-enoyl, n-C16:1)  (cytosol)
   Genes: cg1878 and cg2154 Closed in the default model.

30. glyceroL_3-phosphate acyltransferase (C18:0), EC 2.3.1.15
   Glycerol 3-phosphate + OctadecanoyL_ACP (n-C18:0ACP) -> 1-octadecanoyL_sn-glycerol 3-phosphate + acyl carrier protein  (cytosol)
   Genes: cg1578 or cg2472 or cg3050 or cg3163 or cg3200

31. 1-octadecanoyL_sn-glycerol 3-phosphate O-acyltransferase (n-C18:0), EC 2.3.1.51
   1-octadecanoyL_sn-glycerol 3-phosphate + OctadecanoyL_ACP (n-C18:0ACP) -> acyl carrier protein + 1,2_DioctadecanoyL_sn-glycerol 3-phosphate  (cytosol)
   Genes: cg2398 Closed in the default model.

32. CDP_Diacylglycerol synthetase (n-C18:0), EC 2.7.7.41
   CTP + H+ + 1,2_DioctadecanoyL_sn-glycerol 3-phosphate -> CDP-1,2_Dioctadecanoylglycerol + Diphosphate  (cytosol)
   Genes: cg2216 Closed in the default model.

33. Phosphatidylglycerol synthase (n-C18:0), EC 2.7.8.5
   CDP-1,2_Dioctadecanoylglycerol + Glycerol 3-phosphate -> CMP + H+ + Phosphatidylglycerophosphate (dioctadecanoyl, n-C18:0)  (cytosol)
   Genes: cg1878 and cg2154 Closed in the default model.

34. Lysophospholipase L1 (2-acylglycerophosphotidate, n-C18:0), EC 3.1.1.5
   1-octadecanoyL_sn-glycerol 3-phosphate + H2O -> Glycerol 3-phosphate + H+ + octadecanoate (n-C18:0)  (cytosol)
   Genes: cg0109 or cg0110

35. glyceroL_3-phosphate acyltransferase (C18:1), EC 2.3.1.15
   Glycerol 3-phosphate + cis-octadec-11-enoyL_[acyL_carrier protein] (n-C18:1) -> 1-octadec-11-enoyL_sn-glycerol 3-phosphate + acyl carrier protein  (cytosol)
   Genes: cg1578 or cg2472 or cg3050 or cg3163 or cg3200 Closed in the default model.

36. 1-octadec-7-enoyL_sn-glycerol 3-phosphate O-acyltransferase (n-C18:1), EC 2.3.1.51
   1-octadec-11-enoyL_sn-glycerol 3-phosphate + cis-octadec-11-enoyL_[acyL_carrier protein] (n-C18:1) -> acyl carrier protein + 1,2_Dioctadec-11-enoyL_sn-glycerol 3-phosphate  (cytosol)
   Genes: cg2398 Closed in the default model.

37. CDP_Diacylglycerol synthetase (n-C18:1), EC 2.7.7.41
   CTP + H+ + 1,2_Dioctadec-11-enoyL_sn-glycerol 3-phosphate -> CDP-1,2_Dioctadec-11-enoylglycerol + Diphosphate  (cytosol)
   Genes: cg2216 Closed in the default model.

38. Phosphatidylglycerol synthase (n-C18:1), EC 2.7.8.5
   CDP-1,2_Dioctadec-11-enoylglycerol + Glycerol 3-phosphate -> CMP + H+ + Phosphatidylglycerophosphate (dioctadec-11-enoyl, n-C18:1)  (cytosol)
   Genes: cg1878 and cg2154 Closed in the default model.

39. Glycerophosphodiester phosphodiesterase (Glycerophosphoserine)1, EC 3.1.4.46
   Glycerophosphoserine + H2O -> Glycerol 3-phosphate + H+ + L_Serine  (cytosol)
   Genes: cg1572 and cg3215 Closed in the default model.

40. Glycerophosphodiester phosphodiesterase (Glycerophosphoglycerol), EC 3.1.4.46
   Glycerophosphoglycerol + H2O -> Glycerol 3-phosphate + Glycerol + H+  (cytosol)
   Genes: cg1572 and cg3215 Closed in the default model.

41. Glycerophosphodiester phosphodiesterase (Glycerophosphoinositol), EC 3.1.4.44
   sn-Glycero-3-phospho-1-inositol + H2O -> Glycerol 3-phosphate + H+ + myo-Inositol  (cytosol)
   Genes: cg1572 and cg3215 Closed in the default model.

Genes: cg2473, cg2398, cg2266, cg2216, cg1578, cg2472, cg3050, cg3163, cg3200, cg1572, cg3215, cg0109, cg0110, cg1878, cg2154

Subsystem: Glycerophospholipid metabolism